One subsystem of AGORA2 Propionibacterium avidum 44067, a genome-scale metabolic model of Propionibacterium avidum 44067, version 2.01: 10 reactions and 11 genes.
Reactions are grouped by the subsystem they have in other AGORA2 strains.

- L-Glutamate 1-semialdehyde ⇌ 5-Amino-4-oxopentanoate in the cytoplasm. glutamate-1-semialdehyde aminotransferase (EC 5.4.3.8), encoded by g.30858.CDS.1007. MetaNetX MNXR2422.
- 2 5-Amino-4-oxopentanoate → 2 H2O + H+ + Porphobilinogen in the cytoplasm. Porphobilinogen Synthase (EC 4.2.1.24), encoded by g.30858.CDS.1868. Rhea 24067; KEGG R00036; MetaNetX MNXR103095.
- H2O + 4 Porphobilinogen → Hydroxymethylbilane + 4 Ammonium in the cytoplasm. Hydroxymethylbilane Synthase (EC 2.5.1.61, 4.3.1.8), encoded by g.30858.CDS.1660. Rhea 13188; KEGG R00084; MetaNetX MNXR100658.
- Hydroxymethylbilane → H2O + Uroporphyrinogen III in the cytoplasm. Uroporphyrinogen-Iii Synthase (EC 4.2.1.75), encoded by g.30858.CDS.1412 or g.30858.CDS.1526. KEGG R03165; MetaNetX MNXR105139.
- 4 H+ + Uroporphyrinogen III → 4 CO2 + Coproporphyrinogen III in the cytoplasm. Uroporphyrinogen Decarboxylase (Uroporphyrinogen Iii) (EC 4.1.1.37), encoded by g.30858.CDS.1492. KEGG R03197; MetaNetX MNXR105140.
- Coproporphyrinogen III + 2 H+ + O2 → 2 CO2 + 2 H2O + Protoporphyrinogen IX in the cytoplasm. Coproporphyrinogen Oxidase (O2 Required) (EC 1.3.3.3), encoded by g.30858.CDS.1785. Rhea 18260; KEGG R03220; MetaNetX MNXR96880.
- 3 O2 + 2 Protoporphyrinogen IX → 6 H2O + 2 Protoporphyrin in the cytoplasm. protoporphyrin hydrolase (EC 1.3.3.4), encoded by g.30858.CDS.1543 or g.30858.CDS.923. MetaNetX MNXR69777.
- Fe2+ + Protoporphyrin → 2 H+ + Protoheme in the cytoplasm. Ferrochelatase, Cytosol, encoded by g.30858.CDS.1717. MetaNetX MNXR70157.
- Farnesyl diphosphate + H2O + Protoheme → Heme O + Diphosphate in the cytoplasm. Heme O synthase (EC 2.5.1.-), encoded by g.30858.CDS.678. MetaNetX MNXR83103.
- UroporphyrinogenI + 4 H+ → 4 CO2 + Coproporphyrinogen I in the cytoplasm. uroporphyrinogen decarboxylase (uroporphyrinogen I) (EC 4.1.1.37), encoded by g.30858.CDS.1492. MetaNetX MNXR5289.

Genes: g.30858.CDS.1785, g.30858.CDS.1717, g.30858.CDS.1007, g.30858.CDS.678, g.30858.CDS.1660, g.30858.CDS.1868, g.30858.CDS.1543, g.30858.CDS.923, g.30858.CDS.1412, g.30858.CDS.1526, g.30858.CDS.1492

Subsystem: Heme synthesis